# Cardiolipin synthase (Cardiolipin synthase (CMP-forming), Crls1, UniProt Q80ZM8) (part 21 of 23)

Organism: Mus musculus

## Reactions catalysed
PG(22:5(4Z,7Z,10Z,13Z,16Z)/18:1(9Z)) + CDP-DG(22:5(4Z,7Z,10Z,13Z,16Z)/18:1(9Z)) => CL(22:5(4Z,7Z,10Z,13Z,16Z)/18:1(9Z)/22:5(4Z,7Z,10Z,13Z,16Z)/18:1(9Z)) + Cytidine monophosphate
PG(22:5(4Z,7Z,10Z,13Z,16Z)/18:1(9Z)) + CDP-DG(22:5(4Z,7Z,10Z,13Z,16Z)/18:2(9Z,12Z)) => CL(22:5(4Z,7Z,10Z,13Z,16Z)/18:1(9Z)/22:5(4Z,7Z,10Z,13Z,16Z)/18:2(9Z,12Z)) + Cytidine monophosphate
PG(22:5(4Z,7Z,10Z,13Z,16Z)/18:1(9Z)) + CDP-DG(22:5(4Z,7Z,10Z,13Z,16Z)/20:4(5Z,8Z,11Z,14Z)) => CL(22:5(4Z,7Z,10Z,13Z,16Z)/18:1(9Z)/22:5(4Z,7Z,10Z,13Z,16Z)/20:4(5Z,8Z,11Z,14Z)) + Cytidine monophosphate
PG(22:5(4Z,7Z,10Z,13Z,16Z)/18:1(9Z)) + CDP-DG(22:5(4Z,7Z,10Z,13Z,16Z)/22:5(4Z,7Z,10Z,13Z,16Z)) => CL(22:5(4Z,7Z,10Z,13Z,16Z)/18:1(9Z)/22:5(4Z,7Z,10Z,13Z,16Z)/22:5(4Z,7Z,10Z,13Z,16Z)) + Cytidine monophosphate
PG(22:5(4Z,7Z,10Z,13Z,16Z)/18:1(9Z)) + CDP-DG(22:5(4Z,7Z,10Z,13Z,16Z)/22:5(7Z,10Z,13Z,16Z,19Z)) => CL(22:5(4Z,7Z,10Z,13Z,16Z)/18:1(9Z)/22:5(4Z,7Z,10Z,13Z,16Z)/22:5(7Z,10Z,13Z,16Z,19Z)) + Cytidine monophosphate
PG(22:5(4Z,7Z,10Z,13Z,16Z)/18:1(9Z)) + CDP-DG(22:5(4Z,7Z,10Z,13Z,16Z)/22:6(4Z,7Z,10Z,13Z,16Z,19Z)) => CL(22:5(4Z,7Z,10Z,13Z,16Z)/18:1(9Z)/22:5(4Z,7Z,10Z,13Z,16Z)/22:6(4Z,7Z,10Z,13Z,16Z,19Z)) + Cytidine monophosphate
PG(22:5(4Z,7Z,10Z,13Z,16Z)/18:1(9Z)) + CDP-DG(22:5(7Z,10Z,13Z,16Z,19Z)/16:0) => CL(22:5(4Z,7Z,10Z,13Z,16Z)/18:1(9Z)/22:5(7Z,10Z,13Z,16Z,19Z)/16:0) + Cytidine monophosphate
PG(22:5(4Z,7Z,10Z,13Z,16Z)/18:1(9Z)) + CDP-DG(22:5(7Z,10Z,13Z,16Z,19Z)/16:1(9Z)) => CL(22:5(4Z,7Z,10Z,13Z,16Z)/18:1(9Z)/22:5(7Z,10Z,13Z,16Z,19Z)/16:1(9Z)) + Cytidine monophosphate
PG(22:5(4Z,7Z,10Z,13Z,16Z)/18:1(9Z)) + CDP-DG(22:5(7Z,10Z,13Z,16Z,19Z)/18:0) => CL(22:5(4Z,7Z,10Z,13Z,16Z)/18:1(9Z)/22:5(7Z,10Z,13Z,16Z,19Z)/18:0) + Cytidine monophosphate
PG(22:5(4Z,7Z,10Z,13Z,16Z)/18:1(9Z)) + CDP-DG(22:5(7Z,10Z,13Z,16Z,19Z)/18:1(11Z)) => CL(22:5(4Z,7Z,10Z,13Z,16Z)/18:1(9Z)/22:5(7Z,10Z,13Z,16Z,19Z)/18:1(11Z)) + Cytidine monophosphate
PG(22:5(4Z,7Z,10Z,13Z,16Z)/18:1(9Z)) + CDP-DG(22:5(7Z,10Z,13Z,16Z,19Z)/18:1(9Z)) => CL(22:5(4Z,7Z,10Z,13Z,16Z)/18:1(9Z)/22:5(7Z,10Z,13Z,16Z,19Z)/18:1(9Z)) + Cytidine monophosphate
PG(22:5(4Z,7Z,10Z,13Z,16Z)/18:1(9Z)) + CDP-DG(22:5(7Z,10Z,13Z,16Z,19Z)/18:2(9Z,12Z)) => CL(22:5(4Z,7Z,10Z,13Z,16Z)/18:1(9Z)/22:5(7Z,10Z,13Z,16Z,19Z)/18:2(9Z,12Z)) + Cytidine monophosphate
PG(22:5(4Z,7Z,10Z,13Z,16Z)/18:1(9Z)) + CDP-DG(22:5(7Z,10Z,13Z,16Z,19Z)/20:4(5Z,8Z,11Z,14Z)) => CL(22:5(4Z,7Z,10Z,13Z,16Z)/18:1(9Z)/22:5(7Z,10Z,13Z,16Z,19Z)/20:4(5Z,8Z,11Z,14Z)) + Cytidine monophosphate
PG(22:5(4Z,7Z,10Z,13Z,16Z)/18:1(9Z)) + CDP-DG(22:5(7Z,10Z,13Z,16Z,19Z)/22:5(4Z,7Z,10Z,13Z,16Z)) => CL(22:5(4Z,7Z,10Z,13Z,16Z)/18:1(9Z)/22:5(7Z,10Z,13Z,16Z,19Z)/22:5(4Z,7Z,10Z,13Z,16Z)) + Cytidine monophosphate
PG(22:5(4Z,7Z,10Z,13Z,16Z)/18:1(9Z)) + CDP-DG(22:5(7Z,10Z,13Z,16Z,19Z)/22:5(7Z,10Z,13Z,16Z,19Z)) => CL(22:5(4Z,7Z,10Z,13Z,16Z)/18:1(9Z)/22:5(7Z,10Z,13Z,16Z,19Z)/22:5(7Z,10Z,13Z,16Z,19Z)) + Cytidine monophosphate
PG(22:5(4Z,7Z,10Z,13Z,16Z)/18:1(9Z)) + CDP-DG(22:5(7Z,10Z,13Z,16Z,19Z)/22:6(4Z,7Z,10Z,13Z,16Z,19Z)) => CL(22:5(4Z,7Z,10Z,13Z,16Z)/18:1(9Z)/22:5(7Z,10Z,13Z,16Z,19Z)/22:6(4Z,7Z,10Z,13Z,16Z,19Z)) + Cytidine monophosphate
PG(22:5(4Z,7Z,10Z,13Z,16Z)/18:1(9Z)) + CDP-DG(22:6(4Z,7Z,10Z,13Z,16Z,19Z)/18:1(11Z)) => CL(22:5(4Z,7Z,10Z,13Z,16Z)/18:1(9Z)/22:6(4Z,7Z,10Z,13Z,16Z,19Z)/18:1(11Z)) + Cytidine monophosphate
PG(22:5(4Z,7Z,10Z,13Z,16Z)/18:1(9Z)) + CDP-DG(22:6(4Z,7Z,10Z,13Z,16Z,19Z)/18:1(9Z)) => CL(22:5(4Z,7Z,10Z,13Z,16Z)/18:1(9Z)/22:6(4Z,7Z,10Z,13Z,16Z,19Z)/18:1(9Z)) + Cytidine monophosphate
PG(22:5(4Z,7Z,10Z,13Z,16Z)/18:1(9Z)) + CDP-DG(22:6(4Z,7Z,10Z,13Z,16Z,19Z)/22:5(4Z,7Z,10Z,13Z,16Z)) => CL(22:5(4Z,7Z,10Z,13Z,16Z)/18:1(9Z)/22:6(4Z,7Z,10Z,13Z,16Z,19Z)/22:5(4Z,7Z,10Z,13Z,16Z)) + Cytidine monophosphate
PG(22:5(4Z,7Z,10Z,13Z,16Z)/18:1(9Z)) + CDP-DG(22:6(4Z,7Z,10Z,13Z,16Z,19Z)/22:5(7Z,10Z,13Z,16Z,19Z)) => CL(22:5(4Z,7Z,10Z,13Z,16Z)/18:1(9Z)/22:6(4Z,7Z,10Z,13Z,16Z,19Z)/22:5(7Z,10Z,13Z,16Z,19Z)) + Cytidine monophosphate
PG(22:5(4Z,7Z,10Z,13Z,16Z)/18:1(9Z)) + CDP-DG(22:6(4Z,7Z,10Z,13Z,16Z,19Z)/22:6(4Z,7Z,10Z,13Z,16Z,19Z)) => CL(22:5(4Z,7Z,10Z,13Z,16Z)/18:1(9Z)/22:6(4Z,7Z,10Z,13Z,16Z,19Z)/22:6(4Z,7Z,10Z,13Z,16Z,19Z)) + Cytidine monophosphate
PG(22:5(4Z,7Z,10Z,13Z,16Z)/18:2(9Z,12Z)) + CDP-DG(18:2(9Z,12Z)/18:1(11Z)) => CL(22:5(4Z,7Z,10Z,13Z,16Z)/18:2(9Z,12Z)/18:2(9Z,12Z)/18:1(11Z)) + Cytidine monophosphate
PG(22:5(4Z,7Z,10Z,13Z,16Z)/18:2(9Z,12Z)) + CDP-DG(18:2(9Z,12Z)/18:1(9Z)) => CL(22:5(4Z,7Z,10Z,13Z,16Z)/18:2(9Z,12Z)/18:2(9Z,12Z)/18:1(9Z)) + Cytidine monophosphate
PG(22:5(4Z,7Z,10Z,13Z,16Z)/18:2(9Z,12Z)) + CDP-DG(22:5(4Z,7Z,10Z,13Z,16Z)/18:2(9Z,12Z)) => CL(22:5(4Z,7Z,10Z,13Z,16Z)/18:2(9Z,12Z)/22:5(4Z,7Z,10Z,13Z,16Z)/18:2(9Z,12Z)) + Cytidine monophosphate
PG(22:5(4Z,7Z,10Z,13Z,16Z)/18:2(9Z,12Z)) + CDP-DG(22:5(4Z,7Z,10Z,13Z,16Z)/20:4(5Z,8Z,11Z,14Z)) => CL(22:5(4Z,7Z,10Z,13Z,16Z)/18:2(9Z,12Z)/22:5(4Z,7Z,10Z,13Z,16Z)/20:4(5Z,8Z,11Z,14Z)) + Cytidine monophosphate
PG(22:5(4Z,7Z,10Z,13Z,16Z)/18:2(9Z,12Z)) + CDP-DG(22:5(4Z,7Z,10Z,13Z,16Z)/22:5(4Z,7Z,10Z,13Z,16Z)) => CL(22:5(4Z,7Z,10Z,13Z,16Z)/18:2(9Z,12Z)/22:5(4Z,7Z,10Z,13Z,16Z)/22:5(4Z,7Z,10Z,13Z,16Z)) + Cytidine monophosphate
PG(22:5(4Z,7Z,10Z,13Z,16Z)/18:2(9Z,12Z)) + CDP-DG(22:5(4Z,7Z,10Z,13Z,16Z)/22:5(7Z,10Z,13Z,16Z,19Z)) => CL(22:5(4Z,7Z,10Z,13Z,16Z)/18:2(9Z,12Z)/22:5(4Z,7Z,10Z,13Z,16Z)/22:5(7Z,10Z,13Z,16Z,19Z)) + Cytidine monophosphate
PG(22:5(4Z,7Z,10Z,13Z,16Z)/18:2(9Z,12Z)) + CDP-DG(22:5(4Z,7Z,10Z,13Z,16Z)/22:6(4Z,7Z,10Z,13Z,16Z,19Z)) => CL(22:5(4Z,7Z,10Z,13Z,16Z)/18:2(9Z,12Z)/22:5(4Z,7Z,10Z,13Z,16Z)/22:6(4Z,7Z,10Z,13Z,16Z,19Z)) + Cytidine monophosphate
PG(22:5(4Z,7Z,10Z,13Z,16Z)/18:2(9Z,12Z)) + CDP-DG(22:5(7Z,10Z,13Z,16Z,19Z)/16:0) => CL(22:5(4Z,7Z,10Z,13Z,16Z)/18:2(9Z,12Z)/22:5(7Z,10Z,13Z,16Z,19Z)/16:0) + Cytidine monophosphate
PG(22:5(4Z,7Z,10Z,13Z,16Z)/18:2(9Z,12Z)) + CDP-DG(22:5(7Z,10Z,13Z,16Z,19Z)/16:1(9Z)) => CL(22:5(4Z,7Z,10Z,13Z,16Z)/18:2(9Z,12Z)/22:5(7Z,10Z,13Z,16Z,19Z)/16:1(9Z)) + Cytidine monophosphate
PG(22:5(4Z,7Z,10Z,13Z,16Z)/18:2(9Z,12Z)) + CDP-DG(22:5(7Z,10Z,13Z,16Z,19Z)/18:0) => CL(22:5(4Z,7Z,10Z,13Z,16Z)/18:2(9Z,12Z)/22:5(7Z,10Z,13Z,16Z,19Z)/18:0) + Cytidine monophosphate
PG(22:5(4Z,7Z,10Z,13Z,16Z)/18:2(9Z,12Z)) + CDP-DG(22:5(7Z,10Z,13Z,16Z,19Z)/18:1(11Z)) => CL(22:5(4Z,7Z,10Z,13Z,16Z)/18:2(9Z,12Z)/22:5(7Z,10Z,13Z,16Z,19Z)/18:1(11Z)) + Cytidine monophosphate
PG(22:5(4Z,7Z,10Z,13Z,16Z)/18:2(9Z,12Z)) + CDP-DG(22:5(7Z,10Z,13Z,16Z,19Z)/18:1(9Z)) => CL(22:5(4Z,7Z,10Z,13Z,16Z)/18:2(9Z,12Z)/22:5(7Z,10Z,13Z,16Z,19Z)/18:1(9Z)) + Cytidine monophosphate
PG(22:5(4Z,7Z,10Z,13Z,16Z)/18:2(9Z,12Z)) + CDP-DG(22:5(7Z,10Z,13Z,16Z,19Z)/18:2(9Z,12Z)) => CL(22:5(4Z,7Z,10Z,13Z,16Z)/18:2(9Z,12Z)/22:5(7Z,10Z,13Z,16Z,19Z)/18:2(9Z,12Z)) + Cytidine monophosphate
PG(22:5(4Z,7Z,10Z,13Z,16Z)/18:2(9Z,12Z)) + CDP-DG(22:5(7Z,10Z,13Z,16Z,19Z)/20:4(5Z,8Z,11Z,14Z)) => CL(22:5(4Z,7Z,10Z,13Z,16Z)/18:2(9Z,12Z)/22:5(7Z,10Z,13Z,16Z,19Z)/20:4(5Z,8Z,11Z,14Z)) + Cytidine monophosphate
PG(22:5(4Z,7Z,10Z,13Z,16Z)/18:2(9Z,12Z)) + CDP-DG(22:5(7Z,10Z,13Z,16Z,19Z)/22:5(4Z,7Z,10Z,13Z,16Z)) => CL(22:5(4Z,7Z,10Z,13Z,16Z)/18:2(9Z,12Z)/22:5(7Z,10Z,13Z,16Z,19Z)/22:5(4Z,7Z,10Z,13Z,16Z)) + Cytidine monophosphate
PG(22:5(4Z,7Z,10Z,13Z,16Z)/18:2(9Z,12Z)) + CDP-DG(22:5(7Z,10Z,13Z,16Z,19Z)/22:5(7Z,10Z,13Z,16Z,19Z)) => CL(22:5(4Z,7Z,10Z,13Z,16Z)/18:2(9Z,12Z)/22:5(7Z,10Z,13Z,16Z,19Z)/22:5(7Z,10Z,13Z,16Z,19Z)) + Cytidine monophosphate
PG(22:5(4Z,7Z,10Z,13Z,16Z)/18:2(9Z,12Z)) + CDP-DG(22:5(7Z,10Z,13Z,16Z,19Z)/22:6(4Z,7Z,10Z,13Z,16Z,19Z)) => CL(22:5(4Z,7Z,10Z,13Z,16Z)/18:2(9Z,12Z)/22:5(7Z,10Z,13Z,16Z,19Z)/22:6(4Z,7Z,10Z,13Z,16Z,19Z)) + Cytidine monophosphate
PG(22:5(4Z,7Z,10Z,13Z,16Z)/18:2(9Z,12Z)) + CDP-DG(22:6(4Z,7Z,10Z,13Z,16Z,19Z)/18:2(9Z,12Z)) => CL(22:5(4Z,7Z,10Z,13Z,16Z)/18:2(9Z,12Z)/22:6(4Z,7Z,10Z,13Z,16Z,19Z)/18:2(9Z,12Z)) + Cytidine monophosphate
PG(22:5(4Z,7Z,10Z,13Z,16Z)/18:2(9Z,12Z)) + CDP-DG(22:6(4Z,7Z,10Z,13Z,16Z,19Z)/22:5(4Z,7Z,10Z,13Z,16Z)) => CL(22:5(4Z,7Z,10Z,13Z,16Z)/18:2(9Z,12Z)/22:6(4Z,7Z,10Z,13Z,16Z,19Z)/22:5(4Z,7Z,10Z,13Z,16Z)) + Cytidine monophosphate
PG(22:5(4Z,7Z,10Z,13Z,16Z)/18:2(9Z,12Z)) + CDP-DG(22:6(4Z,7Z,10Z,13Z,16Z,19Z)/22:5(7Z,10Z,13Z,16Z,19Z)) => CL(22:5(4Z,7Z,10Z,13Z,16Z)/18:2(9Z,12Z)/22:6(4Z,7Z,10Z,13Z,16Z,19Z)/22:5(7Z,10Z,13Z,16Z,19Z)) + Cytidine monophosphate
PG(22:5(4Z,7Z,10Z,13Z,16Z)/18:2(9Z,12Z)) + CDP-DG(22:6(4Z,7Z,10Z,13Z,16Z,19Z)/22:6(4Z,7Z,10Z,13Z,16Z,19Z)) => CL(22:5(4Z,7Z,10Z,13Z,16Z)/18:2(9Z,12Z)/22:6(4Z,7Z,10Z,13Z,16Z,19Z)/22:6(4Z,7Z,10Z,13Z,16Z,19Z)) + Cytidine monophosphate
PG(22:5(4Z,7Z,10Z,13Z,16Z)/20:4(5Z,8Z,11Z,14Z)) + CDP-DG(22:5(4Z,7Z,10Z,13Z,16Z)/20:4(5Z,8Z,11Z,14Z)) => CL(22:5(4Z,7Z,10Z,13Z,16Z)/20:4(5Z,8Z,11Z,14Z)/22:5(4Z,7Z,10Z,13Z,16Z)/20:4(5Z,8Z,11Z,14Z)) + Cytidine monophosphate
PG(22:5(4Z,7Z,10Z,13Z,16Z)/20:4(5Z,8Z,11Z,14Z)) + CDP-DG(22:5(4Z,7Z,10Z,13Z,16Z)/22:5(4Z,7Z,10Z,13Z,16Z)) => CL(22:5(4Z,7Z,10Z,13Z,16Z)/20:4(5Z,8Z,11Z,14Z)/22:5(4Z,7Z,10Z,13Z,16Z)/22:5(4Z,7Z,10Z,13Z,16Z)) + Cytidine monophosphate
PG(22:5(4Z,7Z,10Z,13Z,16Z)/20:4(5Z,8Z,11Z,14Z)) + CDP-DG(22:5(4Z,7Z,10Z,13Z,16Z)/22:5(7Z,10Z,13Z,16Z,19Z)) => CL(22:5(4Z,7Z,10Z,13Z,16Z)/20:4(5Z,8Z,11Z,14Z)/22:5(4Z,7Z,10Z,13Z,16Z)/22:5(7Z,10Z,13Z,16Z,19Z)) + Cytidine monophosphate
PG(22:5(4Z,7Z,10Z,13Z,16Z)/20:4(5Z,8Z,11Z,14Z)) + CDP-DG(22:5(4Z,7Z,10Z,13Z,16Z)/22:6(4Z,7Z,10Z,13Z,16Z,19Z)) => CL(22:5(4Z,7Z,10Z,13Z,16Z)/20:4(5Z,8Z,11Z,14Z)/22:5(4Z,7Z,10Z,13Z,16Z)/22:6(4Z,7Z,10Z,13Z,16Z,19Z)) + Cytidine monophosphate
PG(22:5(4Z,7Z,10Z,13Z,16Z)/20:4(5Z,8Z,11Z,14Z)) + CDP-DG(22:5(7Z,10Z,13Z,16Z,19Z)/16:0) => CL(22:5(4Z,7Z,10Z,13Z,16Z)/20:4(5Z,8Z,11Z,14Z)/22:5(7Z,10Z,13Z,16Z,19Z)/16:0) + Cytidine monophosphate
PG(22:5(4Z,7Z,10Z,13Z,16Z)/20:4(5Z,8Z,11Z,14Z)) + CDP-DG(22:5(7Z,10Z,13Z,16Z,19Z)/16:1(9Z)) => CL(22:5(4Z,7Z,10Z,13Z,16Z)/20:4(5Z,8Z,11Z,14Z)/22:5(7Z,10Z,13Z,16Z,19Z)/16:1(9Z)) + Cytidine monophosphate
PG(22:5(4Z,7Z,10Z,13Z,16Z)/20:4(5Z,8Z,11Z,14Z)) + CDP-DG(22:5(7Z,10Z,13Z,16Z,19Z)/18:0) => CL(22:5(4Z,7Z,10Z,13Z,16Z)/20:4(5Z,8Z,11Z,14Z)/22:5(7Z,10Z,13Z,16Z,19Z)/18:0) + Cytidine monophosphate
PG(22:5(4Z,7Z,10Z,13Z,16Z)/20:4(5Z,8Z,11Z,14Z)) + CDP-DG(22:5(7Z,10Z,13Z,16Z,19Z)/18:1(11Z)) => CL(22:5(4Z,7Z,10Z,13Z,16Z)/20:4(5Z,8Z,11Z,14Z)/22:5(7Z,10Z,13Z,16Z,19Z)/18:1(11Z)) + Cytidine monophosphate
PG(22:5(4Z,7Z,10Z,13Z,16Z)/20:4(5Z,8Z,11Z,14Z)) + CDP-DG(22:5(7Z,10Z,13Z,16Z,19Z)/18:1(9Z)) => CL(22:5(4Z,7Z,10Z,13Z,16Z)/20:4(5Z,8Z,11Z,14Z)/22:5(7Z,10Z,13Z,16Z,19Z)/18:1(9Z)) + Cytidine monophosphate
PG(22:5(4Z,7Z,10Z,13Z,16Z)/20:4(5Z,8Z,11Z,14Z)) + CDP-DG(22:5(7Z,10Z,13Z,16Z,19Z)/18:2(9Z,12Z)) => CL(22:5(4Z,7Z,10Z,13Z,16Z)/20:4(5Z,8Z,11Z,14Z)/22:5(7Z,10Z,13Z,16Z,19Z)/18:2(9Z,12Z)) + Cytidine monophosphate
PG(22:5(4Z,7Z,10Z,13Z,16Z)/20:4(5Z,8Z,11Z,14Z)) + CDP-DG(22:5(7Z,10Z,13Z,16Z,19Z)/20:4(5Z,8Z,11Z,14Z)) => CL(22:5(4Z,7Z,10Z,13Z,16Z)/20:4(5Z,8Z,11Z,14Z)/22:5(7Z,10Z,13Z,16Z,19Z)/20:4(5Z,8Z,11Z,14Z)) + Cytidine monophosphate
PG(22:5(4Z,7Z,10Z,13Z,16Z)/20:4(5Z,8Z,11Z,14Z)) + CDP-DG(22:5(7Z,10Z,13Z,16Z,19Z)/22:5(4Z,7Z,10Z,13Z,16Z)) => CL(22:5(4Z,7Z,10Z,13Z,16Z)/20:4(5Z,8Z,11Z,14Z)/22:5(7Z,10Z,13Z,16Z,19Z)/22:5(4Z,7Z,10Z,13Z,16Z)) + Cytidine monophosphate
PG(22:5(4Z,7Z,10Z,13Z,16Z)/20:4(5Z,8Z,11Z,14Z)) + CDP-DG(22:5(7Z,10Z,13Z,16Z,19Z)/22:5(7Z,10Z,13Z,16Z,19Z)) => CL(22:5(4Z,7Z,10Z,13Z,16Z)/20:4(5Z,8Z,11Z,14Z)/22:5(7Z,10Z,13Z,16Z,19Z)/22:5(7Z,10Z,13Z,16Z,19Z)) + Cytidine monophosphate
PG(22:5(4Z,7Z,10Z,13Z,16Z)/20:4(5Z,8Z,11Z,14Z)) + CDP-DG(22:5(7Z,10Z,13Z,16Z,19Z)/22:6(4Z,7Z,10Z,13Z,16Z,19Z)) => CL(22:5(4Z,7Z,10Z,13Z,16Z)/20:4(5Z,8Z,11Z,14Z)/22:5(7Z,10Z,13Z,16Z,19Z)/22:6(4Z,7Z,10Z,13Z,16Z,19Z)) + Cytidine monophosphate
PG(22:5(4Z,7Z,10Z,13Z,16Z)/20:4(5Z,8Z,11Z,14Z)) + CDP-DG(22:6(4Z,7Z,10Z,13Z,16Z,19Z)/20:4(5Z,8Z,11Z,14Z)) => CL(22:5(4Z,7Z,10Z,13Z,16Z)/20:4(5Z,8Z,11Z,14Z)/22:6(4Z,7Z,10Z,13Z,16Z,19Z)/20:4(5Z,8Z,11Z,14Z)) + Cytidine monophosphate
PG(22:5(4Z,7Z,10Z,13Z,16Z)/20:4(5Z,8Z,11Z,14Z)) + CDP-DG(22:6(4Z,7Z,10Z,13Z,16Z,19Z)/22:5(4Z,7Z,10Z,13Z,16Z)) => CL(22:5(4Z,7Z,10Z,13Z,16Z)/20:4(5Z,8Z,11Z,14Z)/22:6(4Z,7Z,10Z,13Z,16Z,19Z)/22:5(4Z,7Z,10Z,13Z,16Z)) + Cytidine monophosphate
PG(22:5(4Z,7Z,10Z,13Z,16Z)/20:4(5Z,8Z,11Z,14Z)) + CDP-DG(22:6(4Z,7Z,10Z,13Z,16Z,19Z)/22:5(7Z,10Z,13Z,16Z,19Z)) => CL(22:5(4Z,7Z,10Z,13Z,16Z)/20:4(5Z,8Z,11Z,14Z)/22:6(4Z,7Z,10Z,13Z,16Z,19Z)/22:5(7Z,10Z,13Z,16Z,19Z)) + Cytidine monophosphate
PG(22:5(4Z,7Z,10Z,13Z,16Z)/20:4(5Z,8Z,11Z,14Z)) + CDP-DG(22:6(4Z,7Z,10Z,13Z,16Z,19Z)/22:6(4Z,7Z,10Z,13Z,16Z,19Z)) => CL(22:5(4Z,7Z,10Z,13Z,16Z)/20:4(5Z,8Z,11Z,14Z)/22:6(4Z,7Z,10Z,13Z,16Z,19Z)/22:6(4Z,7Z,10Z,13Z,16Z,19Z)) + Cytidine monophosphate
PG(22:5(4Z,7Z,10Z,13Z,16Z)/22:5(4Z,7Z,10Z,13Z,16Z)) + CDP-DG(22:5(4Z,7Z,10Z,13Z,16Z)/22:5(4Z,7Z,10Z,13Z,16Z)) => CL(22:5(4Z,7Z,10Z,13Z,16Z)/22:5(4Z,7Z,10Z,13Z,16Z)/22:5(4Z,7Z,10Z,13Z,16Z)/22:5(4Z,7Z,10Z,13Z,16Z)) + Cytidine monophosphate
PG(22:5(4Z,7Z,10Z,13Z,16Z)/22:5(4Z,7Z,10Z,13Z,16Z)) + CDP-DG(22:5(4Z,7Z,10Z,13Z,16Z)/22:5(7Z,10Z,13Z,16Z,19Z)) => CL(22:5(4Z,7Z,10Z,13Z,16Z)/22:5(4Z,7Z,10Z,13Z,16Z)/22:5(4Z,7Z,10Z,13Z,16Z)/22:5(7Z,10Z,13Z,16Z,19Z)) + Cytidine monophosphate
PG(22:5(4Z,7Z,10Z,13Z,16Z)/22:5(4Z,7Z,10Z,13Z,16Z)) + CDP-DG(22:5(4Z,7Z,10Z,13Z,16Z)/22:6(4Z,7Z,10Z,13Z,16Z,19Z)) => CL(22:5(4Z,7Z,10Z,13Z,16Z)/22:5(4Z,7Z,10Z,13Z,16Z)/22:5(4Z,7Z,10Z,13Z,16Z)/22:6(4Z,7Z,10Z,13Z,16Z,19Z)) + Cytidine monophosphate
PG(22:5(4Z,7Z,10Z,13Z,16Z)/22:5(4Z,7Z,10Z,13Z,16Z)) + CDP-DG(22:5(7Z,10Z,13Z,16Z,19Z)/16:0) => CL(22:5(4Z,7Z,10Z,13Z,16Z)/22:5(4Z,7Z,10Z,13Z,16Z)/22:5(7Z,10Z,13Z,16Z,19Z)/16:0) + Cytidine monophosphate
PG(22:5(4Z,7Z,10Z,13Z,16Z)/22:5(4Z,7Z,10Z,13Z,16Z)) + CDP-DG(22:5(7Z,10Z,13Z,16Z,19Z)/16:1(9Z)) => CL(22:5(4Z,7Z,10Z,13Z,16Z)/22:5(4Z,7Z,10Z,13Z,16Z)/22:5(7Z,10Z,13Z,16Z,19Z)/16:1(9Z)) + Cytidine monophosphate
PG(22:5(4Z,7Z,10Z,13Z,16Z)/22:5(4Z,7Z,10Z,13Z,16Z)) + CDP-DG(22:5(7Z,10Z,13Z,16Z,19Z)/18:0) => CL(22:5(4Z,7Z,10Z,13Z,16Z)/22:5(4Z,7Z,10Z,13Z,16Z)/22:5(7Z,10Z,13Z,16Z,19Z)/18:0) + Cytidine monophosphate
PG(22:5(4Z,7Z,10Z,13Z,16Z)/22:5(4Z,7Z,10Z,13Z,16Z)) + CDP-DG(22:5(7Z,10Z,13Z,16Z,19Z)/18:1(11Z)) => CL(22:5(4Z,7Z,10Z,13Z,16Z)/22:5(4Z,7Z,10Z,13Z,16Z)/22:5(7Z,10Z,13Z,16Z,19Z)/18:1(11Z)) + Cytidine monophosphate
PG(22:5(4Z,7Z,10Z,13Z,16Z)/22:5(4Z,7Z,10Z,13Z,16Z)) + CDP-DG(22:5(7Z,10Z,13Z,16Z,19Z)/18:1(9Z)) => CL(22:5(4Z,7Z,10Z,13Z,16Z)/22:5(4Z,7Z,10Z,13Z,16Z)/22:5(7Z,10Z,13Z,16Z,19Z)/18:1(9Z)) + Cytidine monophosphate
PG(22:5(4Z,7Z,10Z,13Z,16Z)/22:5(4Z,7Z,10Z,13Z,16Z)) + CDP-DG(22:5(7Z,10Z,13Z,16Z,19Z)/18:2(9Z,12Z)) => CL(22:5(4Z,7Z,10Z,13Z,16Z)/22:5(4Z,7Z,10Z,13Z,16Z)/22:5(7Z,10Z,13Z,16Z,19Z)/18:2(9Z,12Z)) + Cytidine monophosphate
PG(22:5(4Z,7Z,10Z,13Z,16Z)/22:5(4Z,7Z,10Z,13Z,16Z)) + CDP-DG(22:5(7Z,10Z,13Z,16Z,19Z)/20:4(5Z,8Z,11Z,14Z)) => CL(22:5(4Z,7Z,10Z,13Z,16Z)/22:5(4Z,7Z,10Z,13Z,16Z)/22:5(7Z,10Z,13Z,16Z,19Z)/20:4(5Z,8Z,11Z,14Z)) + Cytidine monophosphate
PG(22:5(4Z,7Z,10Z,13Z,16Z)/22:5(4Z,7Z,10Z,13Z,16Z)) + CDP-DG(22:5(7Z,10Z,13Z,16Z,19Z)/22:5(4Z,7Z,10Z,13Z,16Z)) => CL(22:5(4Z,7Z,10Z,13Z,16Z)/22:5(4Z,7Z,10Z,13Z,16Z)/22:5(7Z,10Z,13Z,16Z,19Z)/22:5(4Z,7Z,10Z,13Z,16Z)) + Cytidine monophosphate
PG(22:5(4Z,7Z,10Z,13Z,16Z)/22:5(4Z,7Z,10Z,13Z,16Z)) + CDP-DG(22:5(7Z,10Z,13Z,16Z,19Z)/22:5(7Z,10Z,13Z,16Z,19Z)) => CL(22:5(4Z,7Z,10Z,13Z,16Z)/22:5(4Z,7Z,10Z,13Z,16Z)/22:5(7Z,10Z,13Z,16Z,19Z)/22:5(7Z,10Z,13Z,16Z,19Z)) + Cytidine monophosphate
PG(22:5(4Z,7Z,10Z,13Z,16Z)/22:5(4Z,7Z,10Z,13Z,16Z)) + CDP-DG(22:5(7Z,10Z,13Z,16Z,19Z)/22:6(4Z,7Z,10Z,13Z,16Z,19Z)) => CL(22:5(4Z,7Z,10Z,13Z,16Z)/22:5(4Z,7Z,10Z,13Z,16Z)/22:5(7Z,10Z,13Z,16Z,19Z)/22:6(4Z,7Z,10Z,13Z,16Z,19Z)) + Cytidine monophosphate
PG(22:5(4Z,7Z,10Z,13Z,16Z)/22:5(4Z,7Z,10Z,13Z,16Z)) + CDP-DG(22:6(4Z,7Z,10Z,13Z,16Z,19Z)/16:0) => CL(22:5(4Z,7Z,10Z,13Z,16Z)/22:5(4Z,7Z,10Z,13Z,16Z)/22:6(4Z,7Z,10Z,13Z,16Z,19Z)/16:0) + Cytidine monophosphate
PG(22:5(4Z,7Z,10Z,13Z,16Z)/22:5(4Z,7Z,10Z,13Z,16Z)) + CDP-DG(22:6(4Z,7Z,10Z,13Z,16Z,19Z)/16:1(9Z)) => CL(22:5(4Z,7Z,10Z,13Z,16Z)/22:5(4Z,7Z,10Z,13Z,16Z)/22:6(4Z,7Z,10Z,13Z,16Z,19Z)/16:1(9Z)) + Cytidine monophosphate
PG(22:5(4Z,7Z,10Z,13Z,16Z)/22:5(4Z,7Z,10Z,13Z,16Z)) + CDP-DG(22:6(4Z,7Z,10Z,13Z,16Z,19Z)/18:0) => CL(22:5(4Z,7Z,10Z,13Z,16Z)/22:5(4Z,7Z,10Z,13Z,16Z)/22:6(4Z,7Z,10Z,13Z,16Z,19Z)/18:0) + Cytidine monophosphate
PG(22:5(4Z,7Z,10Z,13Z,16Z)/22:5(4Z,7Z,10Z,13Z,16Z)) + CDP-DG(22:6(4Z,7Z,10Z,13Z,16Z,19Z)/18:1(11Z)) => CL(22:5(4Z,7Z,10Z,13Z,16Z)/22:5(4Z,7Z,10Z,13Z,16Z)/22:6(4Z,7Z,10Z,13Z,16Z,19Z)/18:1(11Z)) + Cytidine monophosphate
PG(22:5(4Z,7Z,10Z,13Z,16Z)/22:5(4Z,7Z,10Z,13Z,16Z)) + CDP-DG(22:6(4Z,7Z,10Z,13Z,16Z,19Z)/18:1(9Z)) => CL(22:5(4Z,7Z,10Z,13Z,16Z)/22:5(4Z,7Z,10Z,13Z,16Z)/22:6(4Z,7Z,10Z,13Z,16Z,19Z)/18:1(9Z)) + Cytidine monophosphate
PG(22:5(4Z,7Z,10Z,13Z,16Z)/22:5(4Z,7Z,10Z,13Z,16Z)) + CDP-DG(22:6(4Z,7Z,10Z,13Z,16Z,19Z)/18:2(9Z,12Z)) => CL(22:5(4Z,7Z,10Z,13Z,16Z)/22:5(4Z,7Z,10Z,13Z,16Z)/22:6(4Z,7Z,10Z,13Z,16Z,19Z)/18:2(9Z,12Z)) + Cytidine monophosphate
PG(22:5(4Z,7Z,10Z,13Z,16Z)/22:5(4Z,7Z,10Z,13Z,16Z)) + CDP-DG(22:6(4Z,7Z,10Z,13Z,16Z,19Z)/20:4(5Z,8Z,11Z,14Z)) => CL(22:5(4Z,7Z,10Z,13Z,16Z)/22:5(4Z,7Z,10Z,13Z,16Z)/22:6(4Z,7Z,10Z,13Z,16Z,19Z)/20:4(5Z,8Z,11Z,14Z)) + Cytidine monophosphate
PG(22:5(4Z,7Z,10Z,13Z,16Z)/22:5(4Z,7Z,10Z,13Z,16Z)) + CDP-DG(22:6(4Z,7Z,10Z,13Z,16Z,19Z)/22:5(4Z,7Z,10Z,13Z,16Z)) => CL(22:5(4Z,7Z,10Z,13Z,16Z)/22:5(4Z,7Z,10Z,13Z,16Z)/22:6(4Z,7Z,10Z,13Z,16Z,19Z)/22:5(4Z,7Z,10Z,13Z,16Z)) + Cytidine monophosphate
PG(22:5(4Z,7Z,10Z,13Z,16Z)/22:5(4Z,7Z,10Z,13Z,16Z)) + CDP-DG(22:6(4Z,7Z,10Z,13Z,16Z,19Z)/22:5(7Z,10Z,13Z,16Z,19Z)) => CL(22:5(4Z,7Z,10Z,13Z,16Z)/22:5(4Z,7Z,10Z,13Z,16Z)/22:6(4Z,7Z,10Z,13Z,16Z,19Z)/22:5(7Z,10Z,13Z,16Z,19Z)) + Cytidine monophosphate
PG(22:5(4Z,7Z,10Z,13Z,16Z)/22:5(4Z,7Z,10Z,13Z,16Z)) + CDP-DG(22:6(4Z,7Z,10Z,13Z,16Z,19Z)/22:6(4Z,7Z,10Z,13Z,16Z,19Z)) => CL(22:5(4Z,7Z,10Z,13Z,16Z)/22:5(4Z,7Z,10Z,13Z,16Z)/22:6(4Z,7Z,10Z,13Z,16Z,19Z)/22:6(4Z,7Z,10Z,13Z,16Z,19Z)) + Cytidine monophosphate
PG(22:5(4Z,7Z,10Z,13Z,16Z)/22:5(7Z,10Z,13Z,16Z,19Z)) + CDP-DG(22:5(4Z,7Z,10Z,13Z,16Z)/22:5(7Z,10Z,13Z,16Z,19Z)) => CL(22:5(4Z,7Z,10Z,13Z,16Z)/22:5(7Z,10Z,13Z,16Z,19Z)/22:5(4Z,7Z,10Z,13Z,16Z)/22:5(7Z,10Z,13Z,16Z,19Z)) + Cytidine monophosphate
PG(22:5(4Z,7Z,10Z,13Z,16Z)/22:5(7Z,10Z,13Z,16Z,19Z)) + CDP-DG(22:5(4Z,7Z,10Z,13Z,16Z)/22:6(4Z,7Z,10Z,13Z,16Z,19Z)) => CL(22:5(4Z,7Z,10Z,13Z,16Z)/22:5(7Z,10Z,13Z,16Z,19Z)/22:5(4Z,7Z,10Z,13Z,16Z)/22:6(4Z,7Z,10Z,13Z,16Z,19Z)) + Cytidine monophosphate
PG(22:5(4Z,7Z,10Z,13Z,16Z)/22:5(7Z,10Z,13Z,16Z,19Z)) + CDP-DG(22:5(7Z,10Z,13Z,16Z,19Z)/16:0) => CL(22:5(4Z,7Z,10Z,13Z,16Z)/22:5(7Z,10Z,13Z,16Z,19Z)/22:5(7Z,10Z,13Z,16Z,19Z)/16:0) + Cytidine monophosphate
PG(22:5(4Z,7Z,10Z,13Z,16Z)/22:5(7Z,10Z,13Z,16Z,19Z)) + CDP-DG(22:5(7Z,10Z,13Z,16Z,19Z)/16:1(9Z)) => CL(22:5(4Z,7Z,10Z,13Z,16Z)/22:5(7Z,10Z,13Z,16Z,19Z)/22:5(7Z,10Z,13Z,16Z,19Z)/16:1(9Z)) + Cytidine monophosphate
PG(22:5(4Z,7Z,10Z,13Z,16Z)/22:5(7Z,10Z,13Z,16Z,19Z)) + CDP-DG(22:5(7Z,10Z,13Z,16Z,19Z)/18:0) => CL(22:5(4Z,7Z,10Z,13Z,16Z)/22:5(7Z,10Z,13Z,16Z,19Z)/22:5(7Z,10Z,13Z,16Z,19Z)/18:0) + Cytidine monophosphate
PG(22:5(4Z,7Z,10Z,13Z,16Z)/22:5(7Z,10Z,13Z,16Z,19Z)) + CDP-DG(22:5(7Z,10Z,13Z,16Z,19Z)/18:1(11Z)) => CL(22:5(4Z,7Z,10Z,13Z,16Z)/22:5(7Z,10Z,13Z,16Z,19Z)/22:5(7Z,10Z,13Z,16Z,19Z)/18:1(11Z)) + Cytidine monophosphate
PG(22:5(4Z,7Z,10Z,13Z,16Z)/22:5(7Z,10Z,13Z,16Z,19Z)) + CDP-DG(22:5(7Z,10Z,13Z,16Z,19Z)/18:1(9Z)) => CL(22:5(4Z,7Z,10Z,13Z,16Z)/22:5(7Z,10Z,13Z,16Z,19Z)/22:5(7Z,10Z,13Z,16Z,19Z)/18:1(9Z)) + Cytidine monophosphate
PG(22:5(4Z,7Z,10Z,13Z,16Z)/22:5(7Z,10Z,13Z,16Z,19Z)) + CDP-DG(22:5(7Z,10Z,13Z,16Z,19Z)/18:2(9Z,12Z)) => CL(22:5(4Z,7Z,10Z,13Z,16Z)/22:5(7Z,10Z,13Z,16Z,19Z)/22:5(7Z,10Z,13Z,16Z,19Z)/18:2(9Z,12Z)) + Cytidine monophosphate
PG(22:5(4Z,7Z,10Z,13Z,16Z)/22:5(7Z,10Z,13Z,16Z,19Z)) + CDP-DG(22:5(7Z,10Z,13Z,16Z,19Z)/20:4(5Z,8Z,11Z,14Z)) => CL(22:5(4Z,7Z,10Z,13Z,16Z)/22:5(7Z,10Z,13Z,16Z,19Z)/22:5(7Z,10Z,13Z,16Z,19Z)/20:4(5Z,8Z,11Z,14Z)) + Cytidine monophosphate
PG(22:5(4Z,7Z,10Z,13Z,16Z)/22:5(7Z,10Z,13Z,16Z,19Z)) + CDP-DG(22:5(7Z,10Z,13Z,16Z,19Z)/22:5(4Z,7Z,10Z,13Z,16Z)) => CL(22:5(4Z,7Z,10Z,13Z,16Z)/22:5(7Z,10Z,13Z,16Z,19Z)/22:5(7Z,10Z,13Z,16Z,19Z)/22:5(4Z,7Z,10Z,13Z,16Z)) + Cytidine monophosphate
PG(22:5(4Z,7Z,10Z,13Z,16Z)/22:5(7Z,10Z,13Z,16Z,19Z)) + CDP-DG(22:5(7Z,10Z,13Z,16Z,19Z)/22:5(7Z,10Z,13Z,16Z,19Z)) => CL(22:5(4Z,7Z,10Z,13Z,16Z)/22:5(7Z,10Z,13Z,16Z,19Z)/22:5(7Z,10Z,13Z,16Z,19Z)/22:5(7Z,10Z,13Z,16Z,19Z)) + Cytidine monophosphate
PG(22:5(4Z,7Z,10Z,13Z,16Z)/22:5(7Z,10Z,13Z,16Z,19Z)) + CDP-DG(22:5(7Z,10Z,13Z,16Z,19Z)/22:6(4Z,7Z,10Z,13Z,16Z,19Z)) => CL(22:5(4Z,7Z,10Z,13Z,16Z)/22:5(7Z,10Z,13Z,16Z,19Z)/22:5(7Z,10Z,13Z,16Z,19Z)/22:6(4Z,7Z,10Z,13Z,16Z,19Z)) + Cytidine monophosphate
PG(22:5(4Z,7Z,10Z,13Z,16Z)/22:5(7Z,10Z,13Z,16Z,19Z)) + CDP-DG(22:6(4Z,7Z,10Z,13Z,16Z,19Z)/16:0) => CL(22:5(4Z,7Z,10Z,13Z,16Z)/22:5(7Z,10Z,13Z,16Z,19Z)/22:6(4Z,7Z,10Z,13Z,16Z,19Z)/16:0) + Cytidine monophosphate
PG(22:5(4Z,7Z,10Z,13Z,16Z)/22:5(7Z,10Z,13Z,16Z,19Z)) + CDP-DG(22:6(4Z,7Z,10Z,13Z,16Z,19Z)/16:1(9Z)) => CL(22:5(4Z,7Z,10Z,13Z,16Z)/22:5(7Z,10Z,13Z,16Z,19Z)/22:6(4Z,7Z,10Z,13Z,16Z,19Z)/16:1(9Z)) + Cytidine monophosphate
PG(22:5(4Z,7Z,10Z,13Z,16Z)/22:5(7Z,10Z,13Z,16Z,19Z)) + CDP-DG(22:6(4Z,7Z,10Z,13Z,16Z,19Z)/18:0) => CL(22:5(4Z,7Z,10Z,13Z,16Z)/22:5(7Z,10Z,13Z,16Z,19Z)/22:6(4Z,7Z,10Z,13Z,16Z,19Z)/18:0) + Cytidine monophosphate
PG(22:5(4Z,7Z,10Z,13Z,16Z)/22:5(7Z,10Z,13Z,16Z,19Z)) + CDP-DG(22:6(4Z,7Z,10Z,13Z,16Z,19Z)/18:1(11Z)) => CL(22:5(4Z,7Z,10Z,13Z,16Z)/22:5(7Z,10Z,13Z,16Z,19Z)/22:6(4Z,7Z,10Z,13Z,16Z,19Z)/18:1(11Z)) + Cytidine monophosphate
PG(22:5(4Z,7Z,10Z,13Z,16Z)/22:5(7Z,10Z,13Z,16Z,19Z)) + CDP-DG(22:6(4Z,7Z,10Z,13Z,16Z,19Z)/18:1(9Z)) => CL(22:5(4Z,7Z,10Z,13Z,16Z)/22:5(7Z,10Z,13Z,16Z,19Z)/22:6(4Z,7Z,10Z,13Z,16Z,19Z)/18:1(9Z)) + Cytidine monophosphate
PG(22:5(4Z,7Z,10Z,13Z,16Z)/22:5(7Z,10Z,13Z,16Z,19Z)) + CDP-DG(22:6(4Z,7Z,10Z,13Z,16Z,19Z)/18:2(9Z,12Z)) => CL(22:5(4Z,7Z,10Z,13Z,16Z)/22:5(7Z,10Z,13Z,16Z,19Z)/22:6(4Z,7Z,10Z,13Z,16Z,19Z)/18:2(9Z,12Z)) + Cytidine monophosphate
PG(22:5(4Z,7Z,10Z,13Z,16Z)/22:5(7Z,10Z,13Z,16Z,19Z)) + CDP-DG(22:6(4Z,7Z,10Z,13Z,16Z,19Z)/20:4(5Z,8Z,11Z,14Z)) => CL(22:5(4Z,7Z,10Z,13Z,16Z)/22:5(7Z,10Z,13Z,16Z,19Z)/22:6(4Z,7Z,10Z,13Z,16Z,19Z)/20:4(5Z,8Z,11Z,14Z)) + Cytidine monophosphate
PG(22:5(4Z,7Z,10Z,13Z,16Z)/22:5(7Z,10Z,13Z,16Z,19Z)) + CDP-DG(22:6(4Z,7Z,10Z,13Z,16Z,19Z)/22:5(4Z,7Z,10Z,13Z,16Z)) => CL(22:5(4Z,7Z,10Z,13Z,16Z)/22:5(7Z,10Z,13Z,16Z,19Z)/22:6(4Z,7Z,10Z,13Z,16Z,19Z)/22:5(4Z,7Z,10Z,13Z,16Z)) + Cytidine monophosphate
PG(22:5(4Z,7Z,10Z,13Z,16Z)/22:5(7Z,10Z,13Z,16Z,19Z)) + CDP-DG(22:6(4Z,7Z,10Z,13Z,16Z,19Z)/22:5(7Z,10Z,13Z,16Z,19Z)) => CL(22:5(4Z,7Z,10Z,13Z,16Z)/22:5(7Z,10Z,13Z,16Z,19Z)/22:6(4Z,7Z,10Z,13Z,16Z,19Z)/22:5(7Z,10Z,13Z,16Z,19Z)) + Cytidine monophosphate
PG(22:5(4Z,7Z,10Z,13Z,16Z)/22:5(7Z,10Z,13Z,16Z,19Z)) + CDP-DG(22:6(4Z,7Z,10Z,13Z,16Z,19Z)/22:6(4Z,7Z,10Z,13Z,16Z,19Z)) => CL(22:5(4Z,7Z,10Z,13Z,16Z)/22:5(7Z,10Z,13Z,16Z,19Z)/22:6(4Z,7Z,10Z,13Z,16Z,19Z)/22:6(4Z,7Z,10Z,13Z,16Z,19Z)) + Cytidine monophosphate
PG(22:5(4Z,7Z,10Z,13Z,16Z)/22:6(4Z,7Z,10Z,13Z,16Z,19Z)) + CDP-DG(22:5(4Z,7Z,10Z,13Z,16Z)/22:6(4Z,7Z,10Z,13Z,16Z,19Z)) => CL(22:5(4Z,7Z,10Z,13Z,16Z)/22:6(4Z,7Z,10Z,13Z,16Z,19Z)/22:5(4Z,7Z,10Z,13Z,16Z)/22:6(4Z,7Z,10Z,13Z,16Z,19Z)) + Cytidine monophosphate
PG(22:5(4Z,7Z,10Z,13Z,16Z)/22:6(4Z,7Z,10Z,13Z,16Z,19Z)) + CDP-DG(22:5(7Z,10Z,13Z,16Z,19Z)/16:0) => CL(22:5(4Z,7Z,10Z,13Z,16Z)/22:6(4Z,7Z,10Z,13Z,16Z,19Z)/22:5(7Z,10Z,13Z,16Z,19Z)/16:0) + Cytidine monophosphate
PG(22:5(4Z,7Z,10Z,13Z,16Z)/22:6(4Z,7Z,10Z,13Z,16Z,19Z)) + CDP-DG(22:5(7Z,10Z,13Z,16Z,19Z)/16:1(9Z)) => CL(22:5(4Z,7Z,10Z,13Z,16Z)/22:6(4Z,7Z,10Z,13Z,16Z,19Z)/22:5(7Z,10Z,13Z,16Z,19Z)/16:1(9Z)) + Cytidine monophosphate
PG(22:5(4Z,7Z,10Z,13Z,16Z)/22:6(4Z,7Z,10Z,13Z,16Z,19Z)) + CDP-DG(22:5(7Z,10Z,13Z,16Z,19Z)/18:0) => CL(22:5(4Z,7Z,10Z,13Z,16Z)/22:6(4Z,7Z,10Z,13Z,16Z,19Z)/22:5(7Z,10Z,13Z,16Z,19Z)/18:0) + Cytidine monophosphate
PG(22:5(4Z,7Z,10Z,13Z,16Z)/22:6(4Z,7Z,10Z,13Z,16Z,19Z)) + CDP-DG(22:5(7Z,10Z,13Z,16Z,19Z)/18:1(11Z)) => CL(22:5(4Z,7Z,10Z,13Z,16Z)/22:6(4Z,7Z,10Z,13Z,16Z,19Z)/22:5(7Z,10Z,13Z,16Z,19Z)/18:1(11Z)) + Cytidine monophosphate